Pathway: Cutin, suberine and wax biosynthesis - Acinetobacter sp. DUT-2
KEGG pathway acw00073
Organism: Acinetobacter sp. DUT-2 (Prokaryotes > Bacteria > other Gammaproteobacteria > Acinetobacter)
The steps and any description are KEGG's general ones. This genome's genes are matched to them by orthology.
Only part of this genome's gene assignments is listed here.
Class: Metabolism > Lipid metabolism

Reactions
* Long-chain acyl-CoA => Long-chain aldehyde. Long-chain aldehyde + CoA + NADP+ <=> Long-chain acyl-CoA + NADPH + H+ (R02620, EC 1.2.1.-). Catalysed by fatty acyl-CoA reductase: A0J50_01250.
* Long-chain acyl-CoA + Primary alcohol => Wax ester. Long-chain acyl-CoA + Long-chain alcohol <=> CoA + Wax ester (R13459, EC 2.3.1.75). Catalysed by wax synthase / diacylglycerol O-acyltransferase: A0J50_03395.
